A KEGG organism pathway
Organism: Cellulomonas sp. PSBB021 (Prokaryotes > Bacteria > Actinomycetota > Cellulomonas)
Derived from the reference map by orthology, which does not show that the pathway is active here.

Genes:
CBP52_05975: endonuclease [K02342; EC 2.7.7.7]
CBP52_09075: DNA polymerase III subunit epsilon [K02342; EC 2.7.7.7]
CBP52_11550: DNA polymerase III subunit gamma/tau [K02343; EC 2.7.7.7]
CBP52_15535: DNA polymerase III subunit delta' [K02341; EC 2.7.7.7]
CBP52_07010: DNA polymerase III subunit delta [K02340; EC 2.7.7.7]
CBP52_13800: DNA polymerase III subunit beta [K02338; EC 2.7.7.7]
CBP52_13960: replicative DNA helicase [K02314; EC 5.6.2.3]
CBP52_06615: DNA primase [K02316; EC 2.7.7.101]
CBP52_02235: hypothetical protein [K03111]
CBP52_13940: single-stranded DNA-binding protein [K03111]
CBP52_06440: bifunctional RNase H/acid phosphatase [K22316; EC 3.1.26.4, 3.1.3.73]
CBP52_02780: ribonuclease HII [K03470; EC 3.1.26.4]
CBP52_05080: DNA polymerase I [K02335; EC 2.7.7.7]
CBP52_01165: DNA ligase (NAD(+)) LigA [K01972; EC 6.5.1.2]

Name of this pathway: DNA replication - Cellulomonas sp. PSBB021
KEGG pathway cez03030
Class: Genetic Information Processing > Replication and repair

A complex network of interacting proteins and enzymes is required for DNA replication. Generally, DNA replication follows a multistep enzymatic pathway. At the DNA replication fork, a DNA helicase (DnaB or MCM complex) precedes the DNA synthetic machinery and unwinds the duplex parental DNA in cooperation with the SSB or RPA. On the leading strand, replication occurs continuously in a 5 to 3 direction, whereas on the lagging strand, DNA replication occurs discontinuously by synthesis and joining of short Okazaki fragments. In prokaryotes, the leading strand replication apparatus consists of a DNA polymerase (pol III core), a sliding clamp (beta), and a clamp loader (gamma delta complex). The DNA primase (DnaG) is needed to form RNA primers. Normally, during replication of the lagging-strand DNA template, an RNA primer is removed either by an RNase H or by the 5 to 3 exonuclease activity of DNA pol I, and the DNA ligase joins the Okazaki fragments. In eukaryotes, three DNA polymerases (alpha, delta, and epsilon) have been identified. DNA primase forms a permanent complex with DNA polymerase alpha. PCNA and RFC function as a clamp and a clamp loader. FEN 1 and RNase H1 remove the RNA from the Okazaki fragments and DNA ligase I joins the DNA.
